Nucleotide salvage pathway in Clostridium butyricum DSM 10702
Subsystem of AGORA2 Clostridium butyricum DSM 10702, a genome-scale metabolic model of Clostridium butyricum DSM 10702, version 2.01. It holds 4 reactions and 6 genes.

reaction | equation | compartment | EC | gene rule | PMID
Adenine Phosphoribosyltransferase | Adenine + 5-Phospho-alpha-D-ribose 1-diphosphate -> AMP + Diphosphate | cytosol | 2.4.2.7, 2.4.2.8 | g.31994.CDS.3165 or g.31994.CDS.3222 | -
Guanine Phosphoribosyltransferase | Guanine + 5-Phospho-alpha-D-ribose 1-diphosphate -> GMP + Diphosphate | cytosol | 2.4.2.22, 2.4.2.7, 2.4.2.8 | g.31994.CDS.3111 or g.31994.CDS.184 | -
Hypoxanthine Phosphoribosyltransferase (Hypoxanthine) | Hypoxanthine + 5-Phospho-alpha-D-ribose 1-diphosphate -> IMP + Diphosphate | cytosol | 2.4.2.8 | g.31994.CDS.3111 or g.31994.CDS.184 | -
uracil phosphoribosyltransferase | 5-Phospho-alpha-D-ribose 1-diphosphate + uracil -> Diphosphate + UMP | cytosol | 2.4.2.9 | (g.31994.CDS.2769 or g.31994.CDS.2241) and g.31994.CDS.2769 | -

Genes: g.31994.CDS.3165, g.31994.CDS.3222, g.31994.CDS.3111, g.31994.CDS.184, g.31994.CDS.2769, g.31994.CDS.2241